Organism: Homo sapiens
Category: Metabolic

Steps:
1. NADH + Dihydroxyacetone phosphate + Hydrogen Ion => NAD + Glycerol 3-phosphate; catalysed by Glycerol-3-phosphate dehydrogenase [NAD(+)], cytoplasmic (GPD1)
2. Isodocosanoyl-CoA + Glycerol 3-phosphate => Coenzyme A + LPA(i-22:0/0:0); catalysed by Glycerol-3-phosphate acyltransferase 1, mitochondrial (GPAM)
3. LPA(i-22:0/0:0) + Isononadecanoyl-CoA => Coenzyme A + PA(i-22:0/i-19:0); catalysed by 1-acyl-sn-glycerol-3-phosphate acyltransferase alpha (AGPAT1)
4. PA(i-22:0/i-19:0) + Water => DG(i-22:0/i-19:0/0:0) + Phosphate; catalysed by Phosphatidate phosphatase LPIN1 (LPIN1)
5. DG(i-22:0/i-19:0/0:0) + Heneicosanoyl-CoA => Coenzyme A + TG(i-22:0/i-19:0/21:0); catalysed by Diacylglycerol O-acyltransferase 1 (DGAT1)

Linked pathways:
Glycolysis via Dihydroxyacetone phosphate

Proteins:
Glycerol-3-phosphate acyltransferase 1, mitochondrial (GPAM, Q9HCL2); Glycerol-3-phosphate dehydrogenase [NAD(+)], cytoplasmic (GPD1, P21695); 1-acyl-sn-glycerol-3-phosphate acyltransferase alpha (AGPAT1, Q99943); Diacylglycerol O-acyltransferase 1 (DGAT1, O75907); Phosphatidate phosphatase LPIN1 (LPIN1, Q14693)

Metabolites:
Coenzyme A; DG(i-22:0/i-19:0/0:0); Dihydroxyacetone phosphate; Glycerol 3-phosphate; Heneicosanoyl-CoA; Hydrogen Ion; Isodocosanoyl-CoA; Isononadecanoyl-CoA; LPA(i-22:0/0:0); NAD; NADH; PA(i-22:0/i-19:0); Phosphate; TG(i-22:0/i-19:0/21:0); Water

Summary:
A triglyceride (TG, triacylglycerol, TAG, or triacylglyceride) is an ester derived from glycerol and three fatty acids. Triglycerides are the main constituents of body fat in humans and other animals, as well as vegetable fat. They are also present in the blood to enable the bidirectional transference of adipose fat and blood glucose from the liver, and are a major component of human skin oils. (Wikipedia) De novo biosynthesis of triglycerides is also known as the phosphatidic acid pathway, and it is mainly associated with the liver and adipose tissue. All membrane-localized enzymes are coloured dark green in the image. First, dihydroxyacetone phosphate (or glycerone phosphate) from glycolysis is used by the cytosolic enzyme glycerol-3-phosphate dehydrogenase [NAD(+)] to synthesize sn-glycerol 3-phosphate. Second, the mitochondrial outer membrane enzyme glycerol-3-phosphate acyltransferase esterifies an acyl-group to the sn-1 position of sn-glycerol 3-phosphate to form 1-acyl-sn-glycerol 3-phosphate (lysophosphatidic acid or LPA). The next three steps are localized to the endoplasmic reticulum membrane. The enzyme 1-acyl-sn-glycerol-3-phosphate acyltransferase converts LPA into phosphatidic acid (1,2-diacyl-sn-glycerol 3-phosphate) by esterifying an acyl-group to the sn-2 position of the glycerol backbone. Next, magnesium-dependent phosphatidate phosphatase catalyzes the conversion of phosphatidic acid into diacylglycerol. Last, the enzyme diacylglycerol O-acyltransferase synthesizes triacylglycerol from diacylglycerol and a fatty acyl-CoA.

References:
PMID 18238778, PMID 21873652, PMID 16214399, PMID 8944226, PMID 24549054, PMID 7772607, PMID 14702039, PMID 17974005

Pathway: De Novo Triacylglycerol Biosynthesis TG(i-22:0/i-19:0/21:0) (SMP0042314, PW043218)